KBase model GCF_001025175.1: Propanoate metabolism
Organism: Bifidobacterium breve DSM 20213 = JCM 1192
4 reactions and 4 genes.
The model file names no subsystems; reactions are grouped by the subsystem or pathway that their identifiers have in BiGG, VMH, KEGG or MetaCyc, so a group may be only a fragment of its pathway.

- CoA + 2-Oxobutyrate <-> Formate + Propionyl-CoA in the cytosol. propanoyl-CoA:formate C-propanoyltransferase (EC 2.3.1.-, 2.3.1.54), encoded by pflB.
- Phosphate + Propionyl-CoA <-> CoA + Propionyl phosphate in the cytosol. propanoyl-CoA:phosphate propanoyltransferase (EC 2.3.1.-, 2.3.1.222, 2.3.1.8), encoded by pta.
- ATP + Propionate <-> ADP + Propionyl phosphate in the cytosol. ATP:propanoate phosphotransferase (EC 2.7.2.1, 2.7.2.15), encoded by BBBR_RS03640.
- NAD + 1,2-Propanediol <-> NADH + H+ + L-Lactaldehyde in the cytosol. Propane-1,2-diol:NAD+ oxidoreductase (EC 1.1.1.77), encoded by fucO.

Genes: pflB, pta, fucO, BBBR_RS03640